A KEGG organism pathway
Organism: Klebsiella pneumoniae Kp52.145 (Prokaryotes > Bacteria > Enterobacteria > Klebsiella)
Genes are placed on KEGG's reference pathway by orthology. The organism may not use every step.

[Reaction sequence 1]
Step 1: Acetyl-CoA <=> Acetyl phosphate. Acetyl-CoA + Orthophosphate <=> CoA + Acetyl phosphate (R00230, EC 2.3.1.8). Catalysed by phosphate acetyltransferase: P0A9M9 (BN49_3905).
Step 2: Acetyl phosphate <=> Acetate. ATP + Acetate <=> ADP + Acetyl phosphate (R00315, EC 2.7.2.1). Catalysed by acetate kinase: ackA (BN49_3904).

[Reaction sequence 2 (genes listed for only part of it)]
Step 1: Acetyl-CoA => Pyruvate. 2 Reduced ferredoxin + Acetyl-CoA + CO2 + 2 H+ <=> 2 Oxidized ferredoxin + Pyruvate + CoA (R01196, EC 1.2.7.1). Catalysed by pyruvate-ferredoxin/flavodoxin oxidoreductase: unnamed protein product (BN49_2506). Alternatively: Pyruvate + CoA + Oxidized flavodoxin <=> Acetyl-CoA + CO2 + Reduced flavodoxin (R10866, EC 1.2.8.1). Catalysed by pyruvate-ferredoxin/flavodoxin oxidoreductase: unnamed protein product.
Step 2: Pyruvate => Phosphoenolpyruvate. ATP + Pyruvate + H2O <=> AMP + Phosphoenolpyruvate + Orthophosphate (R00199, EC 2.7.9.2). Catalysed by pyruvate, water dikinase: ppsA (BN49_3268).
Step 3: Phosphoenolpyruvate => Oxaloacetate. Orthophosphate + Oxaloacetate <=> H2O + Phosphoenolpyruvate + CO2 (R00345, EC 4.1.1.31). Catalysed by phosphoenolpyruvate carboxylase: ppc (BN49_4611).
Step 4: Oxaloacetate => (S)-Malate. (S)-Malate + NAD+ <=> Oxaloacetate + NADH + H+ (R00342, EC 1.1.1.37). Catalysed by malate dehydrogenase: mdh (BN49_0476).
Step 5: (S)-Malate <=> Fumarate. (S)-Malate <=> Fumarate + H2O (R01082, EC 4.2.1.2). Catalysed by fumarate hydratase D: ydhZ (BN49_3237); fumarate hydratase, class I: fumB (BN49_2578), fumB2 (BN49_2655); fumarate hydratase, class II: fumC (BN49_2579).
Step 6: Fumarate <=> Succinate. Quinone + Succinate <=> Hydroquinone + Fumarate (R02164, EC 1.3.5.1). Catalysed by succinate dehydrogenase flavoprotein subunit: sdhA (BN49_1786); succinate dehydrogenase iron-sulfur subunit: sdhB (BN49_1787); succinate dehydrogenase cytochrome b subunit: sdhC (BN49_1784); succinate dehydrogenase membrane anchor subunit: sdhD (BN49_1785); succinate dehydrogenase flavoprotein subunit: frdA (BN49_4877); succinate dehydrogenase iron-sulfur subunit: frdB (BN49_4878); succinate dehydrogenase subunit C: frdC (BN49_4879); succinate dehydrogenase subunit D: frdD (BN49_4880).
Step 7: Succinate => Succinyl-CoA. ATP + Succinate + CoA <=> ADP + Orthophosphate + Succinyl-CoA (R00405, EC 6.2.1.5). Catalysed by succinyl-CoA synthetase alpha subunit: sucD (BN49_1791); succinyl-CoA synthetase beta subunit: sucC (BN49_1790).
Step 8: Succinyl-CoA => 2-Oxoglutarate. Reaction R01197. No gene is listed for this step.
Step 9: 2-Oxoglutarate => Isocitrate. Isocitrate + NADP+ <=> 2-Oxoglutarate + CO2 + NADPH + H+ (R00267, EC 1.1.1.42). Catalysed by isocitrate dehydrogenase: icdA (BN49_2233).
Step 10: Isocitrate => cis-Aconitate. Isocitrate <=> cis-Aconitate + H2O (R01900, EC 4.2.1.3). Catalysed by aconitate hydratase: acnA (BN49_2411), unnamed protein product (BN49_4518), unnamed protein product (BN49_4520); aconitate hydratase 2 / 2-methylisocitrate dehydratase: acnB2 (BN49_4216), acnB (BN49_4522).
Step 11: cis-Aconitate => Citrate. Citrate <=> cis-Aconitate + H2O (R01325, EC 4.2.1.3). Catalysed by aconitate hydratase: acnA, unnamed protein product; aconitate hydratase 2 / 2-methylisocitrate dehydratase: acnB2, acnB.
Step 12: Citrate => (3S)-Citryl-CoA. Reaction R01322. No gene is listed for this step.
Step 13: (3S)-Citryl-CoA => Oxaloacetate + Acetyl-CoA. Reaction R00354. No gene is listed for this step.

[Further reactions]
- Acetyl-CoA => Malonyl-CoA. ATP + Acetyl-CoA + HCO3- <=> ADP + Orthophosphate + Malonyl-CoA (R00742, EC 6.4.1.2). Catalysed by acetyl-CoA carboxylase, biotin carboxylase subunit: accC1 (BN49_0455), accC2 (BN49_1236); acetyl-CoA carboxylase carboxyl transferase subunit alpha: accA (BN49_4139); acetyl-CoA carboxylase carboxyl transferase subunit beta: accD (BN49_3923); acetyl-CoA carboxylase biotin carboxyl carrier protein: accB (BN49_0456), unnamed protein product (BN49_1235), unnamed protein product (BN49_1245).
- Acetoacetyl-CoA => Acetyl-CoA. 2 Acetyl-CoA <=> CoA + Acetoacetyl-CoA (R00238, EC 2.3.1.9). Catalysed by acetyl-CoA C-acetyltransferase: yqeF (BN49_0839), thlA (BN49_2803), atoB (BN49_3161).
- CO2 => Formate. CO2 + Hydrogen <=> Formate (R12754, EC 1.17.98.5). Catalysed by formate dehydrogenase (hydrogenase) / hydrogen-dependent carbon dioxide reductase: fdhF (BN49_3195), fdhF2 (BN49_4950).
- 10-Formyltetrahydrofolate => 5,10-Methenyltetrahydrofolate. 5,10-Methenyltetrahydrofolate + H2O <=> 10-Formyltetrahydrofolate + H+ (R01655, EC 3.5.4.9). Catalysed by methylenetetrahydrofolate dehydrogenase (NADP+) / methenyltetrahydrofolate cyclohydrolase: folD (BN49_1458).
- 5,10-Methenyltetrahydrofolate => 5,10-Methylenetetrahydrofolate. 5,10-Methylenetetrahydrofolate + NADP+ <=> 5,10-Methenyltetrahydrofolate + NADPH (R01220, EC 1.5.1.5). Catalysed by methylenetetrahydrofolate dehydrogenase (NADP+) / methenyltetrahydrofolate cyclohydrolase: folD.
- 5,10-Methylenetetrahydrofolate => 5-Methyltetrahydrofolate. 5-Methyltetrahydrofolate + NAD+ <=> 5,10-Methylenetetrahydrofolate + NADH + H+ (R07168, EC 1.5.1.54). Catalysed by methylenetetrahydrofolate reductase (NADH): metF (BN49_4617).
- Acetate => Acetyl-CoA. ATP + Acetate + CoA <=> AMP + Diphosphate + Acetyl-CoA (R00235, EC 6.2.1.1). Catalysed by acetyl-CoA synthetase: acs (BN49_4954).

Name of this pathway: Carbon fixation pathways in prokaryotes - Klebsiella pneumoniae Kp52.145
KEGG pathway kpnk00720
Class: Metabolism > Energy metabolism

[Modules complete in this genome]
- Phosphate acetyltransferase-acetate kinase pathway, acetyl-CoA => acetate (M00579)
